Glycerophospholipid metabolism in Saccharomyces cerevisiae S288C
Subsystem of Results_151012_glucose_0.25_iMM904_NADcorrected_1127_FTHFLm_YPD (tlawrence3/Tasmanian-Devil), a genome-scale metabolic model of Saccharomyces cerevisiae S288C. It holds 3 reactions and 3 genes.
The model file names no subsystems; reactions are grouped by the subsystem or pathway that their identifiers have in BiGG, VMH, KEGG or MetaCyc, so a group may be only a fragment of its pathway.

1. Choline kinase, EC 2.7.1.32
   ATP + Choline -> ADP + Choline_phosphate + H  (cytosol)
   Genes: CKI1

2. Choline phosphate cytididyltransferase, EC 2.7.7.15
   Choline_phosphate + CTP + H -> CDPcholine + Diphosphate  (cytosol)
   Genes: PCT1

3. Glycerol 3 phosphate dehydrogenase  NAD, EC 1.1.1.8, 1.1.1.94
   Dihydroxyacetone_phosphate + H + Nicotinamide adenine dinucleotide reduced -> Glycerol 3 phosphate + NAD+  (cytosol)
   Genes: GPD1